One subsystem of Pseudomonas_aeruginosa_PAO1_SEED_model (yw595/SEED), a genome-scale metabolic model of Pseudomonas aeruginosa PAO1: 5 reactions and 5 genes.
The model file names no subsystems; reactions are grouped by the subsystem or pathway that their identifiers have in BiGG, VMH, KEGG or MetaCyc, so a group may be only a fragment of its pathway.

1. (S)-Malate hydro-lyase, EC 4.2.1.2
   L-Malate <=> H2O + Fumarate  (cytosol)
   Genes: PA0854,PA4333,PA4470

2. (S)-malate:NAD+ oxidoreductase, EC 1.1.1.299, 1.1.1.37
   NAD + L-Malate <=> NADH + Oxaloacetate + H+  (cytosol)
   Genes: PA1252

3. Citrate oxaloacetate-lyase ((pro-3S)-CH2COO- -> acetyl-CoA), EC 2.3.3.3
   H2O + Acetyl-CoA + Oxaloacetate => CoA + H+ + Citrate  (cytosol)
   Genes: PA1580,PA0795

4. Pyruvate:carbon-dioxide ligase (ADP-forming), EC 6.4.1.1
   ATP + Pyruvate + H2CO3 <=> ADP + Phosphate + Oxaloacetate + H+  (cytosol)
   Genes: PA1400

5. Succinate:CoA ligase (ADP-forming), EC 6.2.1.5
   ATP + CoA + Succinate <=> ADP + Phosphate + Succinyl-CoA  (cytosol)
   Genes: PA1588,PA1589

Genes: PA1580,PA0795, PA0854,PA4333,PA4470, PA1252, PA1400, PA1588,PA1589

Subsystem: Citrate cycle (TCA cycle)